AGORA2 Bacillus atrophaeus ATCC 49822 2: Glycolysis/gluconeogenesis
Organism: Bacillus atrophaeus ATCC 49822 2
34 reactions and 66 genes.

reaction | equation | compartment | EC | gene rule | PMID
6-phospho-beta-glucosidase | H2O + Salicin 6-phosphate -> 2-(Hydroxymethyl)phenol + D-Glucose 6-phosphate | cytosol | 3.2.1.86 | BATR8222_RS11145 or WP_003326257.1 or BATR8222_RS13970 or BATR8222_RS09625 or BATR8222_RS07975 or WP_003325267.1 or licH | -
alpha-D-Glucose 6-phosphate ketol-isomerase | D-Glucose 6-phosphate <-> beta-D-glucose 6-phosphate | cytosol | 5.3.1.9 | BATR8222_RS12290 or AAHT65_RS01490 | -
beta-D-Glucose 6-phosphate ketol-isomerase | beta-D-glucose 6-phosphate <-> D-Fructose 6-phosphate | cytosol | 5.3.1.9 | AAHT65_RS01490 or BATR8222_RS12290 | -
Phosphofructokinase | ATP + D-Fructose 6-phosphate -> ADP + D-Fructose 1,6-bisphosphate + H+ | cytosol | 2.7.1.11 | 743711.3.3893_22.peg | -
Fructose-Bisphosphate Aldolase | D-Fructose 1,6-bisphosphate <-> Dihydroxyacetone phosphate + Glyceraldehyde 3-phosphate | cytosol | 4.1.2.13 | 743711.3.2209_5.peg | -
Triose-Phosphate Isomerase | Dihydroxyacetone phosphate <-> Glyceraldehyde 3-phosphate | cytosol | 5.3.1.1 | 743711.3.1628_45.peg | -
Glyceraldehyde-3-Phosphate Dehydrogenase | Glyceraldehyde 3-phosphate + NAD+ + phosphate <-> 3-Phospho-D-glyceroyl phosphate + H+ + NADH | cytosol | 1.2.1.12, 1.2.1.59 | 743711.3.1625_11.peg | -
Acylphosphatase | 3-Phospho-D-glyceroyl phosphate + H2O -> 3-Phospho-D-glycerate + H+ + phosphate | cytosol | 3.6.1.7 | BATR8222_RS17250 | -
Phosphoglycerate Kinase | 3-Phospho-D-glycerate + ATP <-> 3-Phospho-D-glyceroyl phosphate + ADP | cytosol | 2.7.2.3 | 743711.3.1627_30.peg | -
D-Glyceraldehyde-3-phosphate:NADP+ oxidoreductase(phosphorylating) | Glyceraldehyde 3-phosphate + NADP+ + phosphate <-> 3-Phospho-D-glyceroyl phosphate + H+ + NADPH | cytosol | 1.2.1.13, 1.2.1.59 | 743711.3.2684_12.peg or 743711.3.3055_12.peg or 743711.3.3791_15.peg | -
Phosphoglycerate Mutase | D-Glycerate 2-phosphate <-> 3-Phospho-D-glycerate | cytosol | 5.4.2.1, 5.4.2.11, 5.4.2.12 | 743711.3.1629_34.peg | -
Fructose-Bisphosphatase | D-Fructose 1,6-bisphosphate + H2O -> D-Fructose 6-phosphate + phosphate | cytosol | 3.1.3.11 | 743711.3.2212_10.peg or 743711.3.3091_9.peg | -
Glucose-6-Phosphate Isomerase | D-Glucose 6-phosphate <-> D-Fructose 6-phosphate | cytosol | 5.3.1.9 | 743711.3.2649_27.peg | -
Phosphoglucomutase | D-Glucose 1-phosphate <-> D-Glucose 6-phosphate | cytosol | 5.4.2.2, 5.4.2.5, 5.4.2.8 | BATR8222_RS15575 or WP_003327830.1 | -
Salicin 6 phosphate glucohydrolase | H2O + Salicin 6-phosphate -> 2-(Hydroxymethyl)phenol + beta-D-glucose 6-phosphate | cytosol | 3.2.1.86 | (WP_003325267.1 or licH or BATR8222_RS13970 or WP_003326257.1 or BATR8222_RS11145 or BATR8222_RS07975 or BATR8222_RS09625) or (WP_003326257.1 or BATR8222_RS13970 or BATR8222_RS11145 or BATR8222_RS07975 or BATR8222_RS09625 or WP_003325267.1 or licH) | -
Arbutin 6-phosphate glucohydrolase | Arbutin 6-phosphate + H2O -> D-Glucose 6-phosphate + Hydroquinone | cytosol | 3.2.1.86 | WP_003325267.1 or licH or WP_003326257.1 or BATR8222_RS13970 or BATR8222_RS11145 or BATR8222_RS07975 or BATR8222_RS09625 | -
Arbutin 6-phosphate glucohydrolase | Arbutin 6-phosphate + H2O -> beta-D-glucose 6-phosphate + Hydroquinone | cytosol | 3.2.1.86 | (BATR8222_RS11145 or WP_003326257.1 or BATR8222_RS13970 or BATR8222_RS09625 or BATR8222_RS07975 or WP_003325267.1 or licH) or (licH or WP_003325267.1 or BATR8222_RS07975 or BATR8222_RS09625 or BATR8222_RS13970 or WP_003326257.1 or BATR8222_RS11145) | -
alcohol dehydrogenase (ethanol) | Ethanol + NAD+ <-> Acetaldehyde + H+ + NADH | cytosol | 1.1.1.1, 1.1.1.71 | (WP_003327219.1 or BATR8222_RS19325 or WP_003327856.1 or WP_003327930.1 or WP_003326009.1) or (WP_003327219.1 or BATR8222_RS19325 or WP_003327856.1 or WP_003327930.1 or WP_003326009.1) | -
Aldehyde Dehydrogenase (Acetaldehyde, NAD) | Acetaldehyde + H2O + NAD+ -> Acetate + 2 H+ + NADH | cytosol | 1.2.1.3, 1.2.1.5 | BATR8222_RS06600 or WP_003328354.1 or BATR8222_RS09965 or WP_003326192.1 or WP_003327962.1 or WP_003326441.1 or BATR8222_RS12895 or BATR8222_RS14245 | -
Acetyl Coenzyme A Synthetase | Acetate + ATP + CoA -> Acetyl-CoA + AMP + Diphosphate | cytosol | 6.2.1.1 | BATR8222_RS18560 | -
pyruvate dehydrogenase (dihydrolipoamide) reversible | S-Acetyldihydrolipoamide + CoA <-> Acetyl-CoA + dihydrolipoamide | cytosol | 2.3.1.12 | BATR8222_RS02045 or BATR8222_RS17450 | -
pyruvate dehydrogenase (dihydrolipoamide dehydrogenase) | dihydrolipoamide + NAD+ -> H+ + lipoamide + NADH | cytosol | 1.8.1.4 | BATR8222_RS04695 or BATR8222_RS02040 or BATR8222_RS17455 | -
aldehyde dehydrogenase D glyceraldehyde NAD | D-Glyceraldehyde + H2O + NAD+ -> D-glycerate + 2 H+ + NADH | cytosol | - | BATR8222_RS06600 or BATR8222_RS09965 or WP_003328354.1 or WP_003326192.1 or WP_003327962.1 or WP_003326441.1 or BATR8222_RS12895 or BATR8222_RS14245 | -
6-phospho-beta-glucosidase | 6-Phospho-beta-D-glucosyl-(1,4)-D-glucose + H2O -> D-Glucose 6-phosphate + D-glucose | cytosol | 3.2.1.86 | (BATR8222_RS09625 or BATR8222_RS07975 or BATR8222_RS11145 or BATR8222_RS13970 or WP_003326257.1 or licH or WP_003325267.1) or (licH or WP_003325267.1 or BATR8222_RS09625 or BATR8222_RS07975 or BATR8222_RS11145 or WP_003326257.1 or BATR8222_RS13970) | -
Hexokinase (D-Glucose:ATP) | ATP + D-glucose -> ADP + D-Glucose 6-phosphate + H+ | cytosol | 2.7.1.1, 2.7.1.2 | WP_003325412.1 or BATR8222_RS04290 | -
Enolase | D-Glycerate 2-phosphate <-> H2O + Phosphoenolpyruvate | cytosol | 4.2.1.11 | 743711.3.1630_3.peg | -
Pyruvate Kinase | ADP + H+ + Phosphoenolpyruvate -> ATP + Pyruvate | cytosol | 2.7.1.40 | 743711.3.3892_36.peg | -
L-Lactate Dehydrogenase | L-lactate + NAD+ <-> H+ + NADH + Pyruvate | cytosol | 1.1.1.27 | (WP_003328025.1 or BATR8222_RS08190) or (BATR8222_RS08190 or WP_003328025.1) | -
fructose-1-phosphate kinase | ATP + D-Fructose 1-phosphate -> ADP + D-Fructose 1,6-bisphosphate + H+ | cytosol | 2.7.1.56 | (unknown gene and (BATR8222_RS02150 or WP_003327237.1)) or (BATR8222_RS09830 or WP_003326406.1) | -
fructose-1-phosphatase | D-Fructose 1-phosphate + H2O -> D-Fructose + phosphate | cytosol | - | WP_003327640.1 | -
glucose-1-phosphate adenylyltransferase | ATP + D-Glucose 1-phosphate + H+ -> ADP alpha-D-glucoside(2-) + Diphosphate | cytosol | 2.7.7.27 | BATR8222_RS19155 and (WP_003324903.1 or WP_003324902.1 or BATR8222_RS19160) | -
ATPD-glucose 6-phosphotransferase | ATP + beta D-glucose -> ADP + beta-D-glucose 6-phosphate + H+ | cytosol | 2.7.1.1 | BATR8222_RS04290 or WP_003325412.1 | -
3-Phospho-D-erythronate hydro-lyase | 3-Phospho-D-erythronate <-> H2O + Phosphoenol-4-deoxy-3-tetrulosonate | cytosol | - | WP_003324919.1 or BATR8222_RS19080 | -
Phosphofructokinase | ATP + D-Tagatose 6-phosphate -> ADP + H+ + D-Tagatose 1,6-biphosphate | cytosol | 2.7.1.11 | (unknown gene and (BATR8222_RS02150 or WP_003327237.1)) or BATR8222_RS18310 or (BATR8222_RS05305 or WP_003328098.1 or BATR8222_RS17065 or BATR8222_RS17060) or ispE or (WP_003326406.1 or BATR8222_RS09830) | -

Genes: BATR8222_RS11145, WP_003326257.1, BATR8222_RS13970, BATR8222_RS09625, BATR8222_RS07975, WP_003325267.1, licH, BATR8222_RS18560, BATR8222_RS17250, WP_003327219.1, BATR8222_RS19325, WP_003327856.1, WP_003327930.1, WP_003326009.1, BATR8222_RS06600, WP_003328354.1, BATR8222_RS09965, WP_003326192.1, WP_003327962.1, WP_003326441.1, BATR8222_RS12895, BATR8222_RS14245, 743711.3.1630_3.peg, 743711.3.2209_5.peg, 743711.3.2212_10.peg, 743711.3.3091_9.peg, BATR8222_RS02150, WP_003327237.1, BATR8222_RS09830, WP_003326406.1, WP_003327640.1, BATR8222_RS12290, AAHT65_RS01490, 743711.3.1625_11.peg, 743711.3.2684_12.peg, 743711.3.3055_12.peg, 743711.3.3791_15.peg, BATR8222_RS19155, WP_003324903.1, WP_003324902.1, BATR8222_RS19160, WP_003325412.1, BATR8222_RS04290, WP_003328025.1, BATR8222_RS08190, BATR8222_RS02045, BATR8222_RS17450, BATR8222_RS04695, BATR8222_RS02040, BATR8222_RS17455, WP_003324919.1, BATR8222_RS19080, 743711.3.3893_22.peg, BATR8222_RS18310, BATR8222_RS05305, WP_003328098.1, BATR8222_RS17065, BATR8222_RS17060, ispE, 743711.3.2649_27.peg, 743711.3.1627_30.peg, 743711.3.1629_34.peg, BATR8222_RS15575, WP_003327830.1, 743711.3.3892_36.peg, 743711.3.1628_45.peg